# Other glycan degradation - Corynebacterium diphtheriae HC01
KEGG pathway cdt00511
Organism: Corynebacterium diphtheriae HC01 (Prokaryotes > Bacteria > Actinomycetota > Corynebacterium)
The steps and any description are KEGG's general ones. This genome's genes are matched to them by orthology.
Class: Metabolism > Glycan biosynthesis and metabolism

## Genes
* CDHC01_0286: hypothetical protein [K01186; EC 3.2.1.18]
* nanH (CDHC01_0481): sialidase-1 [K01186; EC 3.2.1.18]
